# Cardiolipin Biosynthesis CL(10:0/i-19:0/i-20:0/i-24:0) (SMP0182271)

Organism: Homo sapiens
Category: Metabolite Pathway / Metabolic

## Description
Cardiolipin (CL) is an important component of the inner mitochondrial membrane where it constitutes about 20% of the total lipid composition. It is essential for the optimal function of numerous enzymes that are involved in mitochondrial energy metabolism (Wikipedia). Cardiolipin biosynthesis occurs mainly in the mitochondria, but there also exists an alternative synthesis route for CDP-diacylglycerol that takes place in the endoplasmic reticulum. This second route may supplement this pathway. All membrane-localized enzymes are coloured dark green in the image. First, dihydroxyacetone phosphate (or glycerone phosphate) from glycolysis is used by the cytosolic enzyme glycerol-3-phosphate dehydrogenase [NAD(+)] to synthesize sn-glycerol 3-phosphate. Second, the mitochondrial outer membrane enzyme glycerol-3-phosphate acyltransferase esterifies an acyl-group to the sn-1 position of sn-glycerol 3-phosphate to form 1-acyl-sn-glycerol 3-phosphate (lysophosphatidic acid or LPA). Third, the enzyme 1-acyl-sn-glycerol-3-phosphate acyltransferase converts LPA into phosphatidic acid (PA or 1,2-diacyl-sn-glycerol 3-phosphate) by esterifying an acyl-group to the sn-2 position of the glycerol backbone. PA is then transferred to the inner mitochondrial membrane to continue cardiolipin synthesis. Fourth, magnesium-dependent phosphatidate cytidylyltransferase catalyzes the conversion of PA into CDP-diacylglycerol. Fifth, CDP-diacylglycerol--glycerol-3-phosphate 3-phosphatidyltransferase synthesizes phosphatidylglycerophosphate (PGP). Sixth, phosphatidylglycerophosphatase and protein-tyrosine phosphatase dephosphorylates PGP to form phosphatidylglycerol (PG). Last, cardiolipin synthase catalyzes the synthesis of cardiolipin by transferring a phosphatidyl group from a second CDP-diacylglycerol to PG. It requires a divalent metal cation cofactor.

## Proteins
Glycerol-3-phosphate dehydrogenase [NAD(+)], cytoplasmic (GPD1, P21695); 1-Acyl-sn-glycerol-3-phosphate acyltransferase epsilon (AGPAT5, Q9NUQ2); Phosphatidate cytidylyltransferase 2 (CDS2, O95674); CDP-diacylglycerol--glycerol-3-phosphate 3-phosphatidyltransferase, mitochondrial (PGS1, Q32NB8); Phosphatidylglycerophosphatase and protein-tyrosine phosphatase 1 (PTPMT1, Q8WUK0); Cardiolipin synthase (CRLS1, Q9UJA2); Glycerol-3-phosphate acyltransferase

## Genes in the diagram
GPAM

## Metabolites
CDP-DG(i-20:0/i-24:0); Coenzyme A; Cytidine monophosphate; Cytidine triphosphate; Decanoyl-CoA; Dihydroxyacetone phosphate; Glycerol 3-phosphate; Hydrogen Ion; Isononadecanoyl-CoA; LysoPA(10:0/0:0); NAD; NADH; PA(10:0/i-19:0); PG(16:0/16:0); PGP(10:0/i-19:0); Phosphate; Pyrophosphate; Water

## Reactions among these elements
1. Dihydroxyacetone phosphate + NADH => Glycerol 3-phosphate + NAD; enzyme: Glycerol-3-phosphate dehydrogenase [NAD(+)], cytoplasmic (GPD1)
2. Decanoyl-CoA + Glycerol 3-phosphate => Coenzyme A + LysoPA(10:0/0:0); enzyme: Glycerol-3-phosphate acyltransferase (GPAM), glycerol-3-phosphate acyltransferase
3. LysoPA(10:0/0:0) + Isononadecanoyl-CoA => Coenzyme A + PA(10:0/i-19:0); enzyme: 1-Acyl-sn-glycerol-3-phosphate acyltransferase epsilon

## References
PMID 16678169, PMID 21173190, PMID 22409430, PMID 18238778, PMID 16460752, PMID 24549054, PMID 7772607, PMID 14702039, PMID 17974005